phaeogem Thalassiosira pseudonana: pyruvate fermentation to butanol I
Organism: Thalassiosira pseudonana
4 reactions and 16 genes.

1. aldo-keto oxidoreductase
   butan-1-ol + NADP+ <-> H+ + 1-butanal + NADPH  (cytosol)
   Genes: THAPSDRAFT_40021

2. pyruvate oxidoreductase
   pyruvate + CoA + 2 an oxidized ferredoxin [iron-sulfur] cluster <-> acetyl-CoA + CO2 + 2 a reduced ferredoxin [iron-sulfur] cluster + H+  (cytosol)
   Genes: THAPSDRAFT_31316 and THAPSDRAFT_260841

3. 3-ketoacyl-coa thiolase
   2 acetyl-CoA <-> acetoacetyl-CoA + CoA  (cytosol)
   Genes: (THAPSDRAFT_34809) or (THAPSDRAFT_36742) or (THAPSDRAFT_28651) or (THAPSDRAFT_3627) or (THAPSDRAFT_26365)

4. (S)-3-Hydroxybutanoyl-CoA:NAD+ oxidoreductase
   (S)-3-hydroxybutanoyl-CoA + NAD+ <-> acetoacetyl-CoA + NADH + H+  (cytosol)
   Genes: (THAPSDRAFT_2669) or (THAPSDRAFT_268338) or (THAPSDRAFT_974) or (THAPSDRAFT_26365) or (THAPSDRAFT_3627) or (THAPSDRAFT_11182) or (THAPSDRAFT_32880) or (THAPSDRAFT_264862) or (THAPSDRAFT_264109) or (THAPS_263178)